Vitamin B2 metabolism in Stenotrophomonas maltophilia EPM1
Subsystem of AGORA2 Stenotrophomonas maltophilia EPM1, a genome-scale metabolic model of Stenotrophomonas maltophilia EPM1, version 2.01. It holds 13 reactions and 19 genes.

- D-ribulose 5-phosphate(2-) => 3,4-dihydroxy-2-butanone 4-phosphate + Formate + H+ in the cytosol. 3,4-Dihydroxy-2-butanone-4-phosphate synthase (EC 4.1.99.12), encoded by (EPM1_RS17630 or EPM1_RS02475) and (EPM1_RS02475 or EPM1_RS17630). MetaNetX MNXR26412.
- 4-(1-D-Ribitylamino)-5-aminouracil + 3,4-dihydroxy-2-butanone 4-phosphate => 6,7-Dimethyl-8-(1-D-ribityl)lumazine + 2 H2O + phosphate in the cytosol. riboflavin synthase (EC 2.5.1.9), encoded by WP_005408061.1 or EPM1_RS17625. MetaNetX MNXR82301.
- 2 6,7-Dimethyl-8-(1-D-ribityl)lumazine => 4-(1-D-Ribitylamino)-5-aminouracil + Riboflavin in the cytosol. riboflavin synthase (EC 2.5.1.9), encoded by EPM1_RS17635. MetaNetX MNXR84099.
- ATP + Riboflavin => ADP + FMN + H+ in the cytosol. Riboflavin Kinase (EC 2.7.1.26), encoded by EPM1_RS14810 and EPM1_RS14810. KEGG R00549; MetaNetX MNXR103429.
- ATP + FMN + H+ => FAD + Diphosphate in the cytosol. FMN Adenylyltransferase (EC 2.7.7.2), encoded by EPM1_RS14810 and EPM1_RS14810. Rhea 17240; KEGG R00161; MetaNetX MNXR95501.
- FMN + H+ + NADH => Reduced FMN + NAD+ in the cytosol. FMN reductase (EC 1.5.1.29), encoded by msuE [WP_005413123.1] or WP_005413514.1 or WP_032966821.1 or EPM1_RS11575 or WP_005410279.1 or EPM1_RS09485. MetaNetX MNXR69003.
- 4 Fe2+ + 4 H+ + O2 => 4 Fe3+ + 2 H2O in the cytosol. Ferroxidase (EC 1.16.3.1), encoded by EPM1_RS04695. MetaNetX MNXR2250.
- GTP + 3 H2O => 2,5-Diamino-6-hydroxy-4-(5-phosphoribosylamino)-pyrimidine + Formate + 2 H+ + Diphosphate in the cytosol. GTP cyclohydrolase II (EC 3.5.4.25), encoded by EPM1_RS17630 or EPM1_RS02475. MetaNetX MNXR2835.
- 2,5-Diamino-6-hydroxy-4-(5-phosphoribosylamino)-pyrimidine + H2O + H+ => 5-Amino-6-(5-phosphoribosylamino)uracil + Ammonium in the cytosol. diaminohydroxyphosphoribosylaminopyrimidine deaminase (EC 3.5.4.26), encoded by EPM1_RS17655 and EPM1_RS17655. MetaNetX MNXR82287.
- 5-Amino-6-(5-phosphoribosylamino)uracil + H+ + NADPH => 5-Amino-6-(5-phosphoribitylamino)uracil + NADP+ in the cytosol. 5-amino-6-(5-phosphoribosylamino)uracil reductase (EC 1.1.1.193), encoded by EPM1_RS17655 or EPM1_RS17655. MetaNetX MNXR745.
- 5-Amino-6-(5-phosphoribitylamino)uracil + H2O => 4-(1-D-Ribitylamino)-5-aminouracil + phosphate in the cytosol. pyrimidine phosphatase (EC 3.1.3.-), encoded by otsB [WP_005410783.1]. MetaNetX MNXR4352.
- ATP + GTP => AMP + Guanosine 3-diphosphate 5-triphosphate + H+ in the cytosol. GTP diphosphokinase (EC 2.7.6.5), encoded by EPM1_RS03985 or EPM1_RS04710. MetaNetX MNXR69192.
- H2O + NMN => phosphate + N-Ribosylnicotinamide in the cytosol. 5-Nucleotidase (dTMP) (EC 3.1.3.35, 3.1.3.5, 3.1.3.89), encoded by K7574_RS13235 [WP_005410242.1] or EPM1_RS07160. MetaNetX MNXR15016.

Genes: EPM1_RS17655, EPM1_RS17630, EPM1_RS02475, EPM1_RS04695, EPM1_RS14810, msuE, WP_005413514.1, WP_032966821.1, EPM1_RS11575, WP_005410279.1, EPM1_RS09485, EPM1_RS03985, EPM1_RS04710, K7574_RS13235, EPM1_RS07160, otsB, WP_005408061.1, EPM1_RS17625, EPM1_RS17635